De Novo Triacylglycerol Biosynthesis TG(20:3(5Z,8Z,11Z)/14:0/22:1(13Z)) (SMP0136432)

Organism: Mus musculus
Category: Metabolite Pathway / Metabolic

Reactions among these elements
1. Dihydroxyacetone phosphate + NADH => Glycerol 3-phosphate + NAD; catalyst: Glycerol-3-phosphate dehydrogenase [NAD(+)], cytoplasmic (Gpd1)
2. Meadoyl-CoA + Glycerol 3-phosphate => Coenzyme A + LysoPA(20:3(5Z,8Z,11Z)/0:0); catalyst: Glycerol-3-phosphate acyltransferase (Gpam)
3. LysoPA(20:3(5Z,8Z,11Z)/0:0) + Tetradecanoyl-CoA  => Coenzyme A + PA(20:3(5Z,8Z,11Z)/14:0); catalyst: 1-Acyl-sn-glycerol-3-phosphate acyltransferase
4. PA(20:3(5Z,8Z,11Z)/14:0) + Water => DG(20:3(5Z,8Z,11Z)/14:0/0:0) + Phosphate; catalyst: Phosphatidate phosphatase
5. DG(20:3(5Z,8Z,11Z)/14:0/0:0) + Erucoyl-CoA => TG(20:3(5Z,8Z,11Z)/14:0/22:1(13Z)) + Coenzyme A; catalyst: Diacylglycerol O-acyltransferase

Proteins
Glycerol-3-phosphate dehydrogenase [NAD(+)], cytoplasmic (Gpd1, P13707); Glycerol-3-phosphate dehydrogenase [NAD(+)], cytoplasmic (Gpd1, Q5DTS5); Glycerol-3-phosphate acyltransferase; 1-acyl-sn-glycerol-3-phosphate acyltransferase

Genes in the diagram
Gpam, Agpat1, Lpin1, Dgat1

Metabolites
Coenzyme A; DG(20:3(5Z,8Z,11Z)/14:0/0:0); Dihydroxyacetone phosphate; Erucoyl-CoA; Glycerol 3-phosphate; Hydrogen Ion; LysoPA(20:3(5Z,8Z,11Z)/0:0); Meadoyl-CoA; NAD; NADH; PA(20:3(5Z,8Z,11Z)/14:0); Phosphate; Tetradecanoyl-CoA ; TG(20:3(5Z,8Z,11Z)/14:0/22:1(13Z)); Water

Description
A triglyceride (TG, triacylglycerol, TAG, or triacylglyceride) is an ester derived from glycerol and three fatty acids. Triglycerides are the main constituents of body fat in humans and other animals, as well as vegetable fat. They are also present in the blood to enable the bidirectional transference of adipose fat and blood glucose from the liver, and are a major component of human skin oils. (Wikipedia) De novo biosynthesis of triglycerides is also known as the phosphatidic acid pathway, and it is mainly associated with the liver and adipose tissue. All membrane-localized enzymes are coloured dark green in the image. First, dihydroxyacetone phosphate (or glycerone phosphate) from glycolysis is used by the cytosolic enzyme glycerol-3-phosphate dehydrogenase [NAD(+)] to synthesize sn-glycerol 3-phosphate. Second, the mitochondrial outer membrane enzyme glycerol-3-phosphate acyltransferase esterifies an acyl-group to the sn-1 position of sn-glycerol 3-phosphate to form 1-acyl-sn-glycerol 3-phosphate (lysophosphatidic acid or LPA). The next three steps are localized to the endoplasmic reticulum membrane. The enzyme 1-acyl-sn-glycerol-3-phosphate acyltransferase converts LPA into phosphatidic acid (1,2-diacyl-sn-glycerol 3-phosphate) by esterifying an acyl-group to the sn-2 position of the glycerol backbone. Next, magnesium-dependent phosphatidate phosphatase catalyzes the conversion of phosphatidic acid into diacylglycerol. Last, the enzyme diacylglycerol O-acyltransferase synthesizes triacylglycerol from diacylglycerol and a fatty acyl-CoA.

References
PMID 3027100, PMID 3755721, PMID 3015943, PMID 1721057, PMID 16682971, PMID 16141072, PMID 9299423, PMID 14656967, PMID 15367102, PMID 11792863, PMID 11138012, PMID 9789033